Lactobacillus sp. UMNPBX1 (Tjmoutinho/Lactobacillus): Vitamin B6 metabolism
Organism: Lactobacillus sp. UMNPBX1
6 reactions and 4 genes.
The model file names no subsystems; reactions are grouped by the subsystem or pathway that their identifiers have in BiGG, VMH, KEGG or MetaCyc, so a group may be only a fragment of its pathway.

reaction | equation | compartment | EC | gene rule | PMID
rxn01331_c: D-erythrose 4-phosphate:NAD+ oxidoreductase | H2O + NAD + D-Erythrose4-phosphate -> NADH + 2 H+ + 4-Phosphoerythronate | cytosol | 1.2.1.72 | 2042046_._3_._peg_._815 | -
rxn00124_c: ATP:pyridoxal 5'-phosphotransferase | ATP + Pyridoxal <-> ADP + Pyridoxal phosphate + H+ | cytosol | 2.7.1.35 | 2042046_._3_._peg_._1573 or 2042046_._3_._peg_._195 | -
rxn03446_c: O-Phospho-4-hydroxy-L-threonine phospho-lyase (adding water) | H2O + 4-(Phosphonooxy)-threonine -> Phosphate + 4-Hydroxy-L-threonine | cytosol | 4.2.3.1 | 2042046_._3_._peg_._197 | -
rxn01396_c: ATP:pyridoxine 5'-phosphotransferase | ATP + Pyridoxol <-> ADP + H+ + Pyridoxine phosphate | cytosol | 2.7.1.-, 2.7.1.35 | 2042046_._3_._peg_._1573 or 2042046_._3_._peg_._195 | -
rxn01807_c: ATP:pyridoxal 5'-phosphotransferase | ATP + PM <-> ADP + H+ + Pyridoxamine phosphate | cytosol | 2.7.1.35 | 2042046_._3_._peg_._1573 or 2042046_._3_._peg_._195 | -
rxn05144_c: Pyridoxal 5-phosphate synthase | L-Glutamine + Glyceraldehyde3-phosphate + D-Ribulose5-phosphate -> 3 H2O + Phosphate + Pyridoxal phosphate + L-Glutamate + H+ | cytosol | - | - | -

Genes: 2042046_._3_._peg_._815, 2042046_._3_._peg_._1573, 2042046_._3_._peg_._195, 2042046_._3_._peg_._197